pair2_40-160GAP (csiro/PLUM): Nucleotide Salvage Pathway
Organism: Pseudomonas aeruginosa PAO1
50 reactions and 25 genes.
The model file names no subsystems; reactions are grouped by the subsystem or pathway that their identifiers have in BiGG, VMH, KEGG or MetaCyc, so a group may be only a fragment of its pathway.

- AMP + ATP <=> 2 ADP in the cytosol. adenylate kinase (EC 2.7.4.3), encoded by adk [PA3686].
- AMP + GTP <=> ADP + GDP in the cytosol. guanylate kinase (aMP:gTP) (EC 2.7.4.10, 2.7.4.4), encoded by adk [PA3686].
- AMP + ITP <=> ADP + IDP in the cytosol. adentylate kinase (ITP), encoded by adk [PA3686].
- ATP => cAMP + Diphosphate in the cytosol. adenylate cyclase (EC 4.6.1.1), encoded by exoY [PA2191] or cyaA [PA5272] or cyaB [PA3217].
- AMP + H2O => Adenine + alpha-D-Ribose 5-phosphate in the cytosol. AMP nucleosidase (EC 3.2.2.4), encoded by amn [PA3970].
- Adenine + H2O + H+ => Hypoxanthine + Ammonium in the cytosol. adenine deaminase (EC 3.5.4.2), encoded by PA0148.
- Hypoxanthine + 5-Phospho-alpha-D-ribose 1-diphosphate => IMP + Diphosphate in the cytosol. hypoxanthine phosphoribosyltransferase (Hypoxanthine) (EC 2.4.2.8), encoded by PA4645.
- H2O + IMP => Inosine + Phosphate in the cytosol. 5'-nucleotidase (IMP) (EC 3.1.3.5, 3.1.3.99), encoded by surE [PA3625].
- Adenine + 5-Phospho-alpha-D-ribose 1-diphosphate => AMP + Diphosphate in the cytosol. adenine phosphoribosyltransferase (EC 2.4.2.7, 2.4.2.8), encoded by apt [PA1543].
- Cytosine + H2O + H+ => Ammonium + Uracil in the cytosol. Cytosine deaminase (EC 3.5.4.1), encoded by codA [PA0437].
- 5-Phospho-alpha-D-ribose 1-diphosphate + Uracil => Diphosphate + UMP in the cytosol. uracil phosphoribosyltransferase (EC 2.4.2.9), encoded by upp [PA4646] or pyrR [PA0403].
- H2O + UMP => Phosphate + Uridine in the cytosol. 5'-nucleotidase (UMP) (EC 3.1.3.5), encoded by surE [PA3625].
- ATP + UMP <=> ADP + UDP in the cytosol. UMP kinase (EC 2.7.4.14, 2.7.4.22, 2.7.4.4), encoded by pyrH [PA3654].
- ATP + CMP <=> ADP + CDP in the cytosol. cytidylate kinase (CMP) (EC 2.7.4.14, 2.7.4.25), encoded by cmk [PA3163].
- ATP + CDP <=> ADP + CTP in the cytosol. nucleoside-diphosphate kinase (ATP:CDP) (EC 2.7.4.6), encoded by ndk [PA3807].
- CTP + Reduced thioredoxin => dCTP + H2O + Oxidized thioredoxin in the cytosol. ribonucleoside-triphosphate reductase (CTP) (EC 1.17.4.2), encoded by nrdD [PA1920].
- dCTP + H2O + H+ => dUTP + Ammonium in the cytosol. dCTP deaminase (EC 3.5.4.13), encoded by PA3480.
- dUTP + H2O => dUMP + H+ + Diphosphate in the cytosol. dUTP diphosphatase (EC 3.6.1.-, 3.6.1.23, 3.6.1.9), encoded by dut [PA5321].
- dUMP + H2O => Deoxyuridine + Phosphate in the cytosol. 5'-nucleotidase (dUMP) (EC 3.1.3.5, 3.1.3.89), encoded by surE [PA3625].
- ATP + dUDP <=> ADP + dUTP in the cytosol. nucleoside-diphosphate kinase (ATP:dUDP) (EC 2.7.4.6), encoded by ndk [PA3807].
- ATP + dCDP <=> ADP + dCTP in the cytosol. nucleoside-diphosphate kinase (ATP:dCDP) (EC 2.7.4.6), encoded by ndk [PA3807].
- CDP + Reduced thioredoxin => dCDP + H2O + Oxidized thioredoxin in the cytosol. ribonucleoside-diphosphate reductase (CDP) (EC 1.17.4.1), encoded by nrdA [PA1156] and nrdB [PA1155].
- ATP + dCMP <=> ADP + dCDP in the cytosol. cytidylate kinase (dCMP) (EC 2.7.4.13, 2.7.4.14, 2.7.4.25), encoded by cmk [PA3163].
- ATP + dAMP <=> ADP + dADP in the cytosol. deoxyadenylate kinase (EC 2.7.4.11, 2.7.4.13, 2.7.4.3), encoded by adk [PA3686].
- ATP + dADP <=> ADP + dATP in the cytosol. nucleoside-diphosphate kinase (ATP:dADP) (EC 2.7.4.6), encoded by ndk [PA3807].
- ATP + dGMP <=> ADP + dGDP in the cytosol. deoxyguanylate kinase (dGMP:ATP) (EC 2.7.4.12, 2.7.4.13, 2.7.4.8), encoded by gmk [PA5336].
- ATP + dGDP <=> ADP + dGTP in the cytosol. nucleoside-diphosphate kinase (ATP:dGDP) (EC 2.7.4.6), encoded by ndk [PA3807].
- ATP + dTMP <=> ADP + dTDP in the cytosol. dTMP kinase (EC 2.7.4.12, 2.7.4.13, 2.7.4.9), encoded by tmk [PA2962].
- ATP + dTDP <=> ADP + dTTP in the cytosol. nucleoside-diphosphate kinase (ATP:dTDP) (EC 2.7.4.6), encoded by ndk [PA3807].
- Guanine + 5-Phospho-alpha-D-ribose 1-diphosphate => GMP + Diphosphate in the cytosol. guanine phosphoribosyltransferase (EC 2.4.2.22, 2.4.2.7, 2.4.2.8), encoded by PA4645.
- GMP + H2O => Guanosine + Phosphate in the cytosol. 5'-nucleotidase (GMP) (EC 3.1.3.5), encoded by surE [PA3625].
- ATP + GDP <=> ADP + GTP in the cytosol. nucleoside-diphosphate kinase (ATP:GDP) (EC 2.7.4.6), encoded by ndk [PA3807].
- ATP + UDP <=> ADP + UTP in the cytosol. nucleoside-diphosphate kinase (ATP:UDP) (EC 2.7.4.6), encoded by ndk [PA3807].
- Reduced thioredoxin + UTP => dUTP + H2O + Oxidized thioredoxin in the cytosol. ribonucleoside-triphosphate reductase (UTP) (EC 1.17.4.2), encoded by nrdD [PA1920].
- H2O + Xanthosine 5'-phosphate => Phosphate + Xanthosine in the cytosol. 5'-nucleotidase (XMP) (EC 3.1.3.5), encoded by surE [PA3625].
- dCMP + H2O => Deoxycytidine + Phosphate in the cytosol. 5'-nucleotidase (dCMP) (EC 3.1.3.5, 3.1.3.89), encoded by surE [PA3625].
- CMP + H2O => Cytidine + Phosphate in the cytosol. 5'-nucleotidase (CMP) (EC 3.1.3.5, 3.1.3.91), encoded by surE [PA3625].
- dTMP + H2O => Phosphate + Thymidine in the cytosol. 5'-nucleotidase (dTMP) (EC 3.1.3.35, 3.1.3.5, 3.1.3.89), encoded by surE [PA3625].
- dAMP + H2O => Deoxyadenosine + Phosphate in the cytosol. 5'-nucleotidase (dAMP) (EC 3.1.3.5, 3.1.3.89), encoded by surE [PA3625].
- Deoxyadenosine + H2O + H+ => Deoxyinosine + Ammonium in the cytosol. Deoxyadenosine deaminase (EC 3.5.4.4), encoded by PA0148.
- AMP + H2O => Adenosine + Phosphate in the cytosol. 5'-nucleotidase (AMP) (EC 3.1.3.5), encoded by surE [PA3625].
- Adenosine + H2O + H+ => Inosine + Ammonium in the cytosol. Adenosine deaminase (EC 3.5.4.4), encoded by PA0148.
- Adenosine + ATP => ADP + AMP + H+ in the cytosol. adenosine kinase (EC 2.7.1.20, 2.7.1.74), encoded by rbsK [PA1950].
- dGMP + H2O => Deoxyguanosine + Phosphate in the cytosol. 5'-nucleotidase (dGMP) (EC 3.1.3.5, 3.1.3.89), encoded by surE [PA3625].
- GTP + H2O => Guanosine + Inorganic triphosphate in the cytosol. Nucleoside triphosphate tripolyhydrolase, encoded by dgt [PA1124] or PA3043.
- ADP + Reduced thioredoxin => dADP + H2O + Oxidized thioredoxin in the cytosol. ribonucleoside-diphosphate reductase (ADP) (EC 1.17.4.1), encoded by nrdA [PA1156] and nrdB [PA1155].
- GDP + Reduced thioredoxin => dGDP + H2O + Oxidized thioredoxin in the cytosol. ribonucleoside-diphosphate reductase (GDP) (EC 1.17.4.1), encoded by nrdA [PA1156] and nrdB [PA1155].
- Reduced thioredoxin + UDP => dUDP + H2O + Oxidized thioredoxin in the cytosol. ribonucleoside-diphosphate reductase (UDP) (EC 1.17.4.1), encoded by nrdA [PA1156] and nrdB [PA1155].
- ATP + Reduced thioredoxin => dATP + H2O + Oxidized thioredoxin in the cytosol. ribonucleoside-triphosphate reductase (ATP) (EC 1.17.4.2), encoded by nrdD [PA1920].
- GTP + Reduced thioredoxin => dGTP + H2O + Oxidized thioredoxin in the cytosol. ribonucleoside-triphosphate reductase (GTP) (EC 1.17.4.2), encoded by nrdD [PA1920].

Genes: PA0148, adk, exoY, cyaA, cyaB, rbsK, apt, amn, codA, cmk, PA3480, gmk, tmk, dut, PA4645, ndk, surE, dgt, PA3043, nrdA, nrdB, nrdD, pyrH, upp, pyrR